A KEGG organism pathway
Organism: Neisseria meningitidis H44/76 (serogroup B) (Prokaryotes > Bacteria > Betaproteobacteria > Neisseria)
The steps and any description are KEGG's general ones. This genome's genes are matched to them by orthology.

Reaction sequence 1:
1. Pyruvate => (S)-2-Acetolactate. (S)-2-Acetolactate + CO2 <=> 2 Pyruvate (R00226, EC 2.2.1.6). Catalysed by acetolactate synthase I/II/III large subunit: ilvB (NMBH4476_0654); acetolactate synthase I/III small subunit: ilvN (NMBH4476_0655).
2. (S)-2-Acetolactate <=> 3-Hydroxy-3-methyl-2-oxobutanoic acid (R05071, EC 1.1.1.86). Catalysed by ketol-acid reductoisomerase: ilvC (NMBH4476_0657).
3. 3-Hydroxy-3-methyl-2-oxobutanoic acid => (R)-2,3-Dihydroxy-3-methylbutanoate. (R)-2,3-Dihydroxy-3-methylbutanoate + NADP+ <=> 3-Hydroxy-3-methyl-2-oxobutanoic acid + NADPH + H+ (R04440, EC 1.1.1.86). Catalysed by ketol-acid reductoisomerase: ilvC.
* Alternative to steps 2-3: (S)-2-Acetolactate => (R)-2,3-Dihydroxy-3-methylbutanoate. (R)-2,3-Dihydroxy-3-methylbutanoate + NADP+ <=> (S)-2-Acetolactate + NADPH + H+ (R04439, EC 1.1.1.86). Catalysed by ketol-acid reductoisomerase: ilvC.
4. (R)-2,3-Dihydroxy-3-methylbutanoate => 3-Methyl-2-oxobutanoic acid. (R)-2,3-Dihydroxy-3-methylbutanoate <=> 3-Methyl-2-oxobutanoic acid + H2O (R04441, EC 4.2.1.9). Catalysed by dihydroxy-acid dehydratase: ilvD (NMBH4476_1023).
5. 3-Methyl-2-oxobutanoic acid <=> L-Valine. L-Valine + 2-Oxoglutarate <=> 3-Methyl-2-oxobutanoic acid + L-Glutamate (R01214, EC 2.6.1.42). Catalysed by branched-chain amino acid aminotransferase: ilvE (NMBH4476_0332).
6. New starting compound: 2-Oxobutanoate => (S)-2-Aceto-2-hydroxybutanoate. Pyruvate + 2-Oxobutanoate <=> (S)-2-Aceto-2-hydroxybutanoate + CO2 (R08648, EC 2.2.1.6). Catalysed by acetolactate synthase I/II/III large subunit: ilvB; acetolactate synthase I/III small subunit: ilvN.
7. (S)-2-Aceto-2-hydroxybutanoate <=> (R)-3-Hydroxy-3-methyl-2-oxopentanoate (R05069, EC 1.1.1.86). Catalysed by ketol-acid reductoisomerase: ilvC.
8. (R)-3-Hydroxy-3-methyl-2-oxopentanoate => (R)-2,3-Dihydroxy-3-methylpentanoate. (R)-2,3-Dihydroxy-3-methylpentanoate + NADP+ <=> (R)-3-Hydroxy-3-methyl-2-oxopentanoate + NADPH + H+ (R05068, EC 1.1.1.86). Catalysed by ketol-acid reductoisomerase: ilvC.
9. (R)-2,3-Dihydroxy-3-methylpentanoate => (S)-3-Methyl-2-oxopentanoic acid. (R)-2,3-Dihydroxy-3-methylpentanoate <=> (S)-3-Methyl-2-oxopentanoic acid + H2O (R05070, EC 4.2.1.9). Catalysed by dihydroxy-acid dehydratase: ilvD.
10. (S)-3-Methyl-2-oxopentanoic acid <=> L-Isoleucine. L-Isoleucine + 2-Oxoglutarate <=> (S)-3-Methyl-2-oxopentanoic acid + L-Glutamate (R02199, EC 2.6.1.42). Catalysed by branched-chain amino acid aminotransferase: ilvE.

Reaction sequence 2:
1. Oxaloacetate + Acetyl-CoA => Citrate. Citrate + CoA <=> Acetyl-CoA + H2O + Oxaloacetate (R00351, EC 2.3.3.1, 2.3.3.5). Catalysed by citrate synthase: gltA (NMBH4476_1219); 2-methylcitrate synthase: NMBH4476_0424.
2. Citrate => Isocitrate. Citrate <=> cis-Aconitate + H2O (R01325, EC 4.2.1.3). Catalysed by aconitate hydratase 2 / 2-methylisocitrate dehydratase: acnB (NMBH4476_0659). Then: Isocitrate <=> cis-Aconitate + H2O (R01900, EC 4.2.1.3). Catalysed by aconitate hydratase 2 / 2-methylisocitrate dehydratase: acnB. Alternatively: Citrate <=> Isocitrate (R01324, EC 4.2.1.3). Catalysed by aconitate hydratase 2 / 2-methylisocitrate dehydratase: acnB.
3. Isocitrate => 2-Oxoglutarate. Isocitrate + NADP+ <=> Oxalosuccinate + NADPH + H+ (R01899, EC 1.1.1.42). Catalysed by isocitrate dehydrogenase: NMBH4476_1251. Then: Oxalosuccinate <=> 2-Oxoglutarate + CO2 (R00268, EC 1.1.1.42). Catalysed by isocitrate dehydrogenase: NMBH4476_1251. Alternatively: Isocitrate + NADP+ <=> 2-Oxoglutarate + CO2 + NADPH + H+ (R00267, EC 1.1.1.42). Catalysed by isocitrate dehydrogenase: NMBH4476_1251.

Reaction sequence 3:
1. L-Glutamate => N-Acetyl-L-glutamate. Acetyl-CoA + L-Glutamate <=> CoA + N-Acetyl-L-glutamate (R00259, EC 2.3.1.1). Catalysed by glutamate N-acetyltransferase / amino-acid N-acetyltransferase: argJ (NMBH4476_1942); amino-acid N-acetyltransferase: argA (NMBH4476_1818).
2. N-Acetyl-L-glutamate => N-Acetyl-L-glutamate 5-phosphate. ATP + N-Acetyl-L-glutamate <=> ADP + N-Acetyl-L-glutamate 5-phosphate (R02649, EC 2.7.2.8). Catalysed by acetylglutamate kinase: NMBH4476_1098.
3. N-Acetyl-L-glutamate 5-phosphate => N-Acetyl-L-glutamate 5-semialdehyde. N-Acetyl-L-glutamate 5-semialdehyde + Orthophosphate + NADP+ <=> N-Acetyl-L-glutamate 5-phosphate + NADPH + H+ (R03443, EC 1.2.1.38). Catalysed by N-acetyl-gamma-glutamyl-phosphate reductase: argC (NMBH4476_1735).
4. N-Acetyl-L-glutamate 5-semialdehyde => N-Acetylornithine. N-Acetylornithine + 2-Oxoglutarate <=> N-Acetyl-L-glutamate 5-semialdehyde + L-Glutamate (R02283, EC 2.6.1.11). Catalysed by acetylornithine/N-succinyldiaminopimelate aminotransferase: NMBH4476_0847.
5. N-Acetylornithine => L-Ornithine. N-Acetylornithine + L-Glutamate <=> L-Ornithine + N-Acetyl-L-glutamate (R02282, EC 2.3.1.35). Catalysed by glutamate N-acetyltransferase / amino-acid N-acetyltransferase: argJ.

Reaction sequence 4:
1. 3-Methyl-2-oxobutanoic acid + Acetyl-CoA => alpha-Isopropylmalate. alpha-Isopropylmalate + CoA <=> Acetyl-CoA + 3-Methyl-2-oxobutanoic acid + H2O (R01213, EC 2.3.3.13). Catalysed by 2-isopropylmalate synthase: leuA (NMBH4476_1102).
2. alpha-Isopropylmalate => (2R,3S)-3-Isopropylmalate. alpha-Isopropylmalate <=> 2-Isopropylmaleate + H2O (R03968, EC 4.2.1.33). Catalysed by 3-isopropylmalate/(R)-2-methylmalate dehydratase large subunit: NMBH4476_1133; 3-isopropylmalate/(R)-2-methylmalate dehydratase small subunit: NMBH4476_1135. Then: (2R,3S)-3-Isopropylmalate <=> 2-Isopropylmaleate + H2O (R04001, EC 4.2.1.33). Catalysed by 3-isopropylmalate/(R)-2-methylmalate dehydratase large subunit: NMBH4476_1133; 3-isopropylmalate/(R)-2-methylmalate dehydratase small subunit: NMBH4476_1135.
3. (2R,3S)-3-Isopropylmalate => 4-Methyl-2-oxopentanoate. (2R,3S)-3-Isopropylmalate + NAD+ <=> (2S)-2-Isopropyl-3-oxosuccinate + NADH + H+ (R04426, EC 1.1.1.85). Catalysed by 3-isopropylmalate dehydrogenase: leuB (NMBH4476_1138). Then: 4-Methyl-2-oxopentanoate + CO2 <=> (2S)-2-Isopropyl-3-oxosuccinate (R01652). Non-enzymatic.

Reaction sequence 5 (genes listed for only part of it):
1. Pyruvate => (R)-2-Methylmalate. Reaction R07399. No gene is listed for this step.
2. (R)-2-Methylmalate => 2-Methylmaleate. (R)-2-Methylmalate <=> 2-Methylmaleate + H2O (R03896, EC 4.2.1.35). Catalysed by 3-isopropylmalate/(R)-2-methylmalate dehydratase large subunit: NMBH4476_1133; 3-isopropylmalate/(R)-2-methylmalate dehydratase small subunit: NMBH4476_1135.
3. 2-Methylmaleate => D-erythro-3-Methylmalate. 2-Methylmaleate + H2O <=> D-erythro-3-Methylmalate (R03898, EC 4.2.1.35). Catalysed by 3-isopropylmalate/(R)-2-methylmalate dehydratase large subunit: NMBH4476_1133; 3-isopropylmalate/(R)-2-methylmalate dehydratase small subunit: NMBH4476_1135.
4. D-erythro-3-Methylmalate => 2-Oxobutanoate. 2-Oxobutanoate + CO2 + NADH + H+ <=> D-erythro-3-Methylmalate + NAD+ (R00994, EC 1.1.1.85). Catalysed by 3-isopropylmalate dehydrogenase: leuB.

Further reactions:
* L-Aspartate => 4-Phospho-L-aspartate. ATP + L-Aspartate <=> ADP + 4-Phospho-L-aspartate (R00480, EC 2.7.2.4). Catalysed by aspartate kinase: NMBH4476_0729.
* 4-Phospho-L-aspartate => L-Aspartate 4-semialdehyde. L-Aspartate 4-semialdehyde + Orthophosphate + NADP+ <=> 4-Phospho-L-aspartate + NADPH + H+ (R02291, EC 1.2.1.11). Catalysed by aspartate-semialdehyde dehydrogenase: asd (NMBH4476_2025).
* 2-Oxoglutarate <=> L-Glutamate. L-Alanine + 2-Oxoglutarate <=> Pyruvate + L-Glutamate (R00258, EC 2.6.1.2). Catalysed by alanine-synthesizing transaminase: NMBH4476_0748.
* Links 2-Oxoglutarate + L-Phenylalanine and L-Glutamate + Phenylpyruvate. L-Phenylalanine + 2-Oxoglutarate <=> Phenylpyruvate + L-Glutamate (R00694, EC 2.6.1.1). Catalysed by aspartate aminotransferase: NMBH4476_1650.
* Links 2-Oxoglutarate + L-Tyrosine and L-Glutamate + 3-(4-Hydroxyphenyl)pyruvate. L-Tyrosine + 2-Oxoglutarate <=> 3-(4-Hydroxyphenyl)pyruvate + L-Glutamate (R00734, EC 2.6.1.1). Catalysed by aspartate aminotransferase: NMBH4476_1650.
* 2-Oxoglutarate => Succinyl-CoA. 2-Oxoglutarate + CoA + NAD+ <=> Succinyl-CoA + CO2 + NADH + H+ (R08549, EC 1.2.1.105). Catalysed by 2-oxoglutarate dehydrogenase E1 component: sucA (NMBH4476_1218); dihydrolipoyl dehydrogenase: NMBH4476_0875, NMBH4476_1216, NMBH4476_1225; 2-oxoglutarate dehydrogenase E2 component (dihydrolipoamide succinyltransferase): sucB (NMBH4476_1217).
* 2-Oxoadipate => Glutaryl-CoA. 2-Oxoadipate + CoA + NAD+ <=> Glutaryl-CoA + CO2 + NADH + H+ (R01933, EC 1.2.1.-). Catalysed by dihydrolipoyl dehydrogenase: NMBH4476_0875, NMBH4476_1216, NMBH4476_1225; 2-oxoglutarate dehydrogenase E2 component (dihydrolipoamide succinyltransferase): sucB.
* Pyruvate => Acetyl-CoA. Pyruvate + CoA + NAD+ <=> Acetyl-CoA + CO2 + NADH + H+ (R00209, EC 1.2.1.104). Catalysed by pyruvate dehydrogenase E1 component: aceE (NMBH4476_0877); dihydrolipoyl dehydrogenase: NMBH4476_0875, NMBH4476_1216, NMBH4476_1225; pyruvate dehydrogenase E2 component (dihydrolipoyllysine-residue acetyltransferase): aceF (NMBH4476_0876).
* 3-Methyl-2-oxobutanoic acid => 2-Methylpropanoyl-CoA. 3-Methyl-2-oxobutanoic acid + CoA + NAD+ <=> 2-Methylpropanoyl-CoA + CO2 + NADH + H+ (R01210, EC 1.2.1.25). Catalysed by dihydrolipoyl dehydrogenase: NMBH4476_0875, NMBH4476_1216, NMBH4476_1225.
* 2-Oxobutanoate <=> (S)-2-Aminobutanoate. (S)-2-Aminobutanoate + 2-Oxoglutarate <=> 2-Oxobutanoate + L-Glutamate (R10991, EC 2.6.1.42). Catalysed by branched-chain amino acid aminotransferase: ilvE.
* (S)-3-Methyl-2-oxopentanoic acid => (S)-2-Methylbutanoyl-CoA. (S)-3-Methyl-2-oxopentanoic acid + CoA + NAD+ <=> (S)-2-Methylbutanoyl-CoA + CO2 + NADH + H+ (R03171, EC 1.2.1.25). Catalysed by dihydrolipoyl dehydrogenase: NMBH4476_0875, NMBH4476_1216, NMBH4476_1225.
* Oxaloacetate <=> L-Aspartate. L-Aspartate + 2-Oxoglutarate <=> Oxaloacetate + L-Glutamate (R00355, EC 2.6.1.1). Catalysed by aspartate aminotransferase: NMBH4476_1650.
* alpha-Isopropylmalate => (2R,3S)-3-Isopropylmalate. (2R,3S)-3-Isopropylmalate <=> alpha-Isopropylmalate (R10170, EC 4.2.1.33). Catalysed by 3-isopropylmalate/(R)-2-methylmalate dehydratase large subunit: NMBH4476_1133; 3-isopropylmalate/(R)-2-methylmalate dehydratase small subunit: NMBH4476_1135.
* (2R,3S)-3-Isopropylmalate => 4-Methyl-2-oxopentanoate. (2R,3S)-3-Isopropylmalate + NAD+ <=> 4-Methyl-2-oxopentanoate + CO2 + NADH + H+ (R10052, EC 1.1.1.85). Catalysed by 3-isopropylmalate dehydrogenase: leuB.
* 4-Methyl-2-oxopentanoate <=> L-Leucine. L-Leucine + 2-Oxoglutarate <=> 4-Methyl-2-oxopentanoate + L-Glutamate (R01090, EC 2.6.1.42). Catalysed by branched-chain amino acid aminotransferase: ilvE.
* 4-Methyl-2-oxopentanoate => 3-Methylbutanoyl-CoA. 4-Methyl-2-oxopentanoate + CoA + NAD+ <=> 3-Methylbutanoyl-CoA + CO2 + NADH + H+ (R01651, EC 1.2.1.25). Catalysed by dihydrolipoyl dehydrogenase: NMBH4476_0875, NMBH4476_1216, NMBH4476_1225.
* 2-(2'-Methylthio)ethylmalic acid <=> 3-(2'-Methylthio)ethylmalic acid (R08620, EC 4.2.1.170). Catalysed by 3-isopropylmalate/(R)-2-methylmalate dehydratase large subunit: NMBH4476_1133.
* Links 2-Oxo-5-methylthiopentanoic acid and Homomethionine. 2-Oxo-5-methylthiopentanoic acid + L-Amino acid <=> Homomethionine + 2-Oxo acid (R08622, EC 2.6.1.-). Catalysed by branched-chain amino acid aminotransferase: ilvE.
* 2-(3'-Methylthio)propylmalic acid <=> 3-(3'-Methylthio)propylmalic acid (R08624, EC 4.2.1.170). Catalysed by 3-isopropylmalate/(R)-2-methylmalate dehydratase large subunit: NMBH4476_1133.
* Links 2-Oxo-6-methylthiohexanoic acid and Dihomomethionine. 2-Oxo-6-methylthiohexanoic acid + L-Amino acid <=> Dihomomethionine + 2-Oxo acid (R08626, EC 2.6.1.-). Catalysed by branched-chain amino acid aminotransferase: ilvE.
* 2-(4'-Methylthio)butylmalic acid <=> 3-(4'-Methylthio)butylmalic acid (R08628, EC 4.2.1.170). Catalysed by 3-isopropylmalate/(R)-2-methylmalate dehydratase large subunit: NMBH4476_1133.
* 2-(5'-Methylthio)pentylmalic acid <=> 3-(5'-Methylthio)pentylmalic acid (R08634, EC 4.2.1.170). Catalysed by 3-isopropylmalate/(R)-2-methylmalate dehydratase large subunit: NMBH4476_1133.
* 2-(6'-Methylthio)hexylmalic acid <=> 3-(6'-Methylthio)hexylmalic acid (R08641, EC 4.2.1.170). Catalysed by 3-isopropylmalate/(R)-2-methylmalate dehydratase large subunit: NMBH4476_1133.
* 2-(7'-Methylthio)heptylmalic acid <=> 3-(7'-Methylthio)heptylmalic acid (R08645, EC 4.2.1.170). Catalysed by 3-isopropylmalate/(R)-2-methylmalate dehydratase large subunit: NMBH4476_1133.

Name of this pathway: 2-Oxocarboxylic acid metabolism - Neisseria meningitidis H44/76 (serogroup B)
KEGG pathway nmh01210
Class: Pathway map

2-Oxocarboxylic acids, also called 2-oxo acids and alpha-keto acids, are the most elementary set of metabolites that includes pyruvate (2-oxopropanoate), 2-oxobutanoate, oxaloacetate (2-oxosuccinate) and 2-oxoglutarate. This diagram illustrates the architecture of chain extension and modification reaction modules for 2-oxocarboxylic acids. The chain extension module RM001 is a tricarboxylic pathway where acetyl-CoA derived carbon is used to extend the chain length by one. The chain modification modules RM002 (including RM032) and RM033, together with a reductive amination step (RC00006 or RC00036), generate basic and branched-chain amino acids, respectively. The modification module RM030 is used in the biosynthesis of glucosinolates, a class of plant secondary metabolites, for conversion to oxime followed by addition of thio-glucose moiety. Furthermore, the chain extension from 2-oxoadipate to 2-oxosuberate is followed by coenzyme B biosynthesis in methonogenic archaea.

Modules complete in this genome:
* Valine/isoleucine biosynthesis, pyruvate => valine / 2-oxobutanoate => isoleucine (M00019)
* Ornithine biosynthesis, glutamate => ornithine (M00028)
* Citrate cycle, first carbon oxidation, oxaloacetate => 2-oxoglutarate (M00010)
* Citrate cycle, second carbon oxidation, 2-oxoglutarate => oxaloacetate (M00011)
* Leucine biosynthesis, 2-oxoisovalerate => 2-oxoisocaproate (M00432)
* Pyruvate oxidation, pyruvate => acetyl-CoA (M00307)
